One subsystem of KBase model GCF_000008745.1, a genome-scale metabolic model of Chlamydia pneumoniae CWL029: 4 reactions and 2 genes.
The model file names no subsystems; reactions are grouped by the subsystem or pathway that their identifiers have in BiGG, VMH, KEGG or MetaCyc, so a group may be only a fragment of its pathway.

1. L-glutamine:D-fructose-6-phosphate isomerase (deaminating), EC 2.6.1.16
   L-Glutamine + D-fructose-6-phosphate ⇌ L-Glutamate + D-Glucosamine phosphate  (cytosol)
   Genes: CPn0968

2. L-Aspartate:2-oxoglutarate aminotransferase, EC 2.6.1.1
   2-Oxoglutarate + L-Aspartate ⇌ L-Glutamate + Oxaloacetate  (cytosol)
   Genes: CPn0740

3. L-Aspartate:ammonia ligase (AMP-forming), EC 6.3.1.1, 6.3.5.4
   ATP + NH3 + L-Aspartate → PPi + AMP + 2 H+ + L-Asparagine  (cytosol)

4. N-Carbamoyl-L-aspartate amidohydrolase, EC 3.5.1.7
   CO2 + NH3 + L-Aspartate → H2O + 2 H+ + N-Carbamoyl-L-aspartate  (cytosol)

Subsystem: Alanine, aspartate and glutamate metabolism